Path2Models BMID000000141560: Glutathione metabolism
Organism: Bacillus anthracis (strain CDC 684 / NRRL 3495)
14 reactions and 12 genes.
The model assigns no subsystems; reactions are grouped by the KEGG pathway of their KEGG reaction, so a group may be only a fragment of its pathway. Arrows are two-way because the pipeline did not curate directions.

reaction | equation | compartment | EC | gene rule | PMID
6-phospho-D-gluconate:NADP+ 2-oxidoreductase (decarboxylating) | CO(2) + D-ribulose 5-phosphate(2-) + NADPH <-> 6-phosphonatooxy-D-gluconate + NADP(+) | intracellular | 1.1.1.-, 1.1.1.44 | BAMEG_0195 or BAMEG_1196 | -
D-glucose-6-phosphate:NADP+ 1-oxidoreductase | H(+) + 6-O-phosphono-D-glucono-1,5-lactone + NADPH <-> NADP(+) + beta-D-glucose 6-phosphate(2-) | intracellular | 1.1.1.49 | BAMEG_1194 | -
Isocitrate:NADP+ oxidoreductase (decarboxylating) | CO(2) + 2-oxoglutarate + NADPH <-> NADP(+) + isocitrate(3-) | intracellular | 1.1.1.42 | BAMEG_4869 | -
S-adenosylmethioninamine:spermidine 3-aminopropyltransferase | H(+) + 5'-S-methyl-5'-thioadenosine + spermine(4+) <-> spermidine(3+) + S-adenosylmethioninaminium | intracellular | 2.5.1.16, 2.5.1.22 | BAMEG_5495 or BAMEG_5662 | -
S-adenosylmethioninamine:putrescine 3-aminopropyltransferase | H(+) + spermidine(3+) + 5'-S-methyl-5'-thioadenosine <-> putrescine + S-adenosylmethioninaminium | intracellular | 2.5.1.16 | BAMEG_5495 or BAMEG_5662 | -
S-adenosylmethioninamine:cadaverine 3-aminopropyltransferase | H(+) + 5'-S-methyl-5'-thioadenosine + aminopropylcadaverine <-> S-adenosylmethioninaminium + cadaverine | intracellular | 2.5.1.16 | BAMEG_5495 or BAMEG_5662 | -
gamma-L-glutamyl-L-cysteinyl-glycine:spermidine ligase (ADP-forming) | H(+) + glutathionylspermidinium(2+) + ADP + phosphate <-> spermidine(3+) + ATP + glutathione | intracellular | 6.3.1.8, 6.3.1.9 | BAMEG_1672 or BAMEG_2989 | -
glutathione:hydrogen-peroxide oxidoreductase | hydrogen peroxide + 2 glutathione <-> glutathione disulfide(2-) + 2 H2O | intracellular | 1.11.1.9 | BAMEG_2472 | -
glutathione gamma-glutamylaminopeptidase | H2O + glutathione <-> L-cysteinylglycine + L-glutamate | intracellular | 2.3.2.2, 3.4.11.4, 3.4.19.13 | BAMEG_B0068 | -
glutathione:L-amino-acid 5-glutamyltransferase | H(+) + an L-amino acid + glutathione <-> 5-L-glutamyl amino acid + L-cysteinylglycine | intracellular | 2.3.2.2 | BAMEG_B0068 | -
L-cysteinylglycine dipeptidase | H2O + L-cysteinylglycine <-> glycine + L-cysteine zwitterion | intracellular | 3.4.11.1, 3.4.11.2, 3.4.11.23, 3.4.13.-, 3.4.13.18, 3.4.13.3 | BAMEG_5213 or BAMEG_2105 | -
R04951 | H2O + R-S-Cysteinylglycine <-> S-alkyl-L-cysteine + glycine | intracellular | 3.4.11.1, 3.4.11.2, 3.4.11.23, 3.4.13.- | BAMEG_5213 or BAMEG_2105 | -
(5-Glutamyl)-peptide:amino-acid 5-glutamyltransferase | H2O + R-S-Glutathione <-> H(+) + R-S-Cysteinylglycine + L-glutamate | intracellular | 2.3.2.2 | BAMEG_B0068 | -
gamma-L-glutamyl-L-cysteinyl-glycine:spermidine amidase | spermidine(3+) + glutathione <-> glutathionylspermidinium(2+) + H2O | intracellular | 3.5.1.-, 3.5.1.78 | BAMEG_1672 or BAMEG_2989 | -

Genes: BAMEG_0195, BAMEG_1196, BAMEG_1194, BAMEG_5495, BAMEG_5662, BAMEG_B0068, BAMEG_2472, BAMEG_4869, BAMEG_1672, BAMEG_2989, BAMEG_5213, BAMEG_2105